A KEGG organism pathway
Organism: Klebsiella pneumoniae 30684/NJST258_2 (Prokaryotes > Bacteria > Enterobacteria > Klebsiella)
Derived from the reference map by orthology, which does not show that the pathway is active here.

Genes
  KPNJ2_05265: Undecaprenyl-phosphate alpha-N-acetylglucosaminephosphotransferase [K02851; EC 2.7.8.33, 2.7.8.35]
  KPNJ2_05254: hypothetical protein [K02852; EC 2.4.1.180]
  KPNJ2_05256: Beta-D-ManNAcA alpha-1,4-D-Fuc4NAc transferase [K12582; EC 2.4.1.325]
  KPNJ2_05063: N-acetylglucosaminyltransferase [K11936; EC 2.4.1.-]
  KPNJ2_05064: Hemin storage protein HmsS [K11937]
  KPNJ2_00166: Serine acetyltransferase [K00640; EC 2.3.1.30]

This pathway is Exopolysaccharide biosynthesis - Klebsiella pneumoniae 30684/NJST258_2.
KEGG pathway kps00543
Class: Metabolism > Glycan biosynthesis and metabolism
